Pathway: Microbial metabolism in diverse environments - Candida albicans (part 2 of 2)
KEGG pathway cal01120
Organism: Candida albicans (Eukaryotes > Fungi > Ascomycetes > Pichiomycetes)
The steps and any description are KEGG's general ones. This genome's genes are matched to them by orthology.

Further reactions
* L-Glutamate <=> L-Glutamyl-tRNA(Glu). tRNA(Glu) + L-Glutamate + ATP <=> L-Glutamyl-tRNA(Glu) + Diphosphate + AMP (R05578, EC 6.1.1.17). Catalysed by glutamyl-tRNA synthetase: GUS1 (CAALFM_C700620WA), CaO19.2415 (CAALFM_CR03110WA).
* 5-Aminolevulinate <=> Porphobilinogen. 2 5-Aminolevulinate <=> Porphobilinogen + 2 H2O (R00036, EC 4.2.1.24). Catalysed by porphobilinogen synthase: HEM2 (CAALFM_C203300WA).
* Porphobilinogen <=> Hydroxymethylbilane. 4 Porphobilinogen + H2O <=> Hydroxymethylbilane + 4 Ammonia (R00084, EC 2.5.1.61). Catalysed by hydroxymethylbilane synthase: HEM3 (CAALFM_C210360CA).
* Hydroxymethylbilane <=> Uroporphyrinogen III. Hydroxymethylbilane <=> Uroporphyrinogen III + H2O (R03165, EC 4.2.1.75). Catalysed by uroporphyrinogen-III synthase: HEM4 (CAALFM_C210340WA).
* Uroporphyrinogen III <=> Precorrin 2. 2 S-Adenosyl-L-methionine + Uroporphyrinogen III <=> 2 S-Adenosyl-L-homocysteine + Precorrin 2 (R03194, EC 2.1.1.107). Catalysed by uroporphyrin-III C-methyltransferase: MET1 (CAALFM_C202940WA).
* Precorrin 2 <=> Sirohydrochlorin. Precorrin 2 + NAD+ <=> Sirohydrochlorin + NADH + H+ (R03947, EC 1.3.1.76). Catalysed by precorrin-2 dehydrogenase / sirohydrochlorin ferrochelatase: MET8 (CAALFM_C307210WA).
* Isocitrate <=> Glyoxylate. Isocitrate <=> Succinate + Glyoxylate (R00479, EC 4.1.3.1). Catalysed by isocitrate/methylisocitrate lyase: ICL1 (CAALFM_C104500WA).
* Isocitrate <=> 2-Oxoglutarate. Isocitrate + NAD+ <=> 2-Oxoglutarate + CO2 + NADH + H+ (R00709, EC 1.1.1.41). Catalysed by isocitrate dehydrogenase (NAD+): IDH1 (CAALFM_C109630WA), IDH2 (CAALFM_C203080WA).
* 3-Phospho-D-glycerate <=> 3-Phosphonooxypyruvate. 3-Phospho-D-glycerate + NAD+ <=> 3-Phosphonooxypyruvate + NADH + H+ (R01513, EC 1.1.1.95). Catalysed by D-3-phosphoglycerate dehydrogenase / 2-oxoglutarate reductase: SER33 (CAALFM_C112030WA).
* D-Ribose 5-phosphate <=> 5-Phospho-alpha-D-ribose 1-diphosphate. ATP + D-Ribose 5-phosphate <=> AMP + 5-Phospho-alpha-D-ribose 1-diphosphate (R01049, EC 2.7.6.1). Catalysed by ribose-phosphate pyrophosphokinase: PRS1 (CAALFM_C202510WA), PRS5 (CAALFM_C207890WA), CaO19.4611 (CAALFM_C401820CA), CaO19.969 (CAALFM_C500260WA).
* Hydrogen sulfide + O-Acetyl-L-serine <=> Acetate + L-Cysteine. O-Acetyl-L-serine + Hydrogen sulfide <=> L-Cysteine + Acetate (R00897, EC 2.5.1.47). Catalysed by cysteine synthase: CaO19.5574 (CAALFM_C602960WA), CaO19.7152 (CAALFM_C704210CA); O-acetylhomoserine/O-acetylserine sulfhydrylase: MET15 (CAALFM_C400200CA).
* L-Serine <=> 5,10-Methylenetetrahydromethanopterin. L-Serine + 5,6,7,8-Tetrahydromethanopterin <=> 5,10-Methylenetetrahydromethanopterin + Glycine + H2O (R09099, EC 2.1.2.1). Catalysed by glycine hydroxymethyltransferase: SHM2, SHM1.
* 2-Phospho-D-glycerate <=> 3-Phospho-D-glycerate (R01518, EC 5.4.2.11). Catalysed by 2,3-bisphosphoglycerate-dependent phosphoglycerate mutase: GPM2 (CAALFM_C104320WA), GPM1 (CAALFM_C203270WA).
* alpha-D-Glucose 6-phosphate <=> beta-D-Fructose 6-phosphate (R02740, EC 5.3.1.9). Catalysed by glucose-6-phosphate isomerase: PGI1.
* Phenylacetic acid <=> 2-Hydroxyphenylacetate. Phenylacetic acid + [Reduced NADPH---hemoprotein reductase] + Oxygen <=> 2-Hydroxyphenylacetate + [Oxidized NADPH---hemoprotein reductase] + H2O (R05487, EC 1.14.14.54). Catalysed by phenylacetate 2-hydroxylase: CaO19.1411 (CAALFM_C404360WA).
* 3-Fumarylpyruvate <=> Fumarate + Pyruvate. 3-Fumarylpyruvate + H2O <=> Fumarate + Pyruvate (R01085, EC 3.7.1.5). Catalysed by acylpyruvate hydrolase: CaO19.7244 (CAALFM_C114320CA).
* 4-Hydroxybenzoate <=> Phenol. 4-Hydroxybenzoate <=> Phenol + CO2 (R01238, EC 4.1.1.61). Catalysed by flavin prenyltransferase: PAD1 (CAALFM_C603630WA).
* Phenol <=> Catechol. Phenol + Oxygen + NADPH + H+ <=> Catechol + NADP+ + H2O (R00815, EC 1.14.13.7). Catalysed by phenol 2-monooxygenase (NADPH): CaO19.3711 (CAALFM_CR07820WA), CaO19.604 (CAALFM_CR07940WA).
* Formate <=> CO2. Formate + NAD+ <=> H+ + CO2 + NADH (R00519, EC 1.17.1.9). Catalysed by formate dehydrogenase: CaO19.1774 (CAALFM_C210070WA), CaO19.1117 (CAALFM_C503770CA), FDH1 (CAALFM_CR05170CA).
* S-(Hydroxymethyl)glutathione <=> S-Formylglutathione. S-(Hydroxymethyl)glutathione + NAD+ <=> S-Formylglutathione + NADH + H+ (R06983, EC 1.1.1.284). Catalysed by S-(hydroxymethyl)glutathione dehydrogenase / alcohol dehydrogenase: FDH3 (CAALFM_CR10250CA).
* S-Formylglutathione <=> Formate. S-Formylglutathione + H2O <=> Formate + Glutathione (R00527, EC 3.1.2.12). Catalysed by S-formylglutathione hydrolase: CaO19.6596 (CAALFM_CR09670CA).
* 5-Methyltetrahydrofolate <=> 5,10-Methylenetetrahydrofolate. 5-Methyltetrahydrofolate + NADP+ <=> 5,10-Methylenetetrahydrofolate + NADPH + H+ (R01224, EC 1.5.1.53). Catalysed by methylenetetrahydrofolate reductase (NADPH): CaO19.5321 (CAALFM_C210460CA), MET13 (CAALFM_C302950CA).
* 3-Cresol <=> 2,3-Dihydroxytoluene. 3-Cresol + Oxygen + NADPH + H+ <=> 2,3-Dihydroxytoluene + NADP+ + H2O (R03566, EC 1.14.13.7). Catalysed by phenol 2-monooxygenase (NADPH): CaO19.3711, CaO19.604.
* D-Gluconic acid <=> 6-Phospho-D-gluconate. ATP + D-Gluconic acid <=> ADP + 6-Phospho-D-gluconate (R01737, EC 2.7.1.12). Catalysed by gluconokinase: CaO19.4520 (CAALFM_C204340CA).
* 2-Dehydro-3-deoxy-D-gluconate <=> (4S)-4,6-Dihydroxy-2,5-dioxohexanoate. 2-Dehydro-3-deoxy-D-gluconate + NAD+ <=> (4S)-4,6-Dihydroxy-2,5-dioxohexanoate + NADH + H+ (R01542, EC 1.1.1.127). Catalysed by 2-dehydro-3-deoxy-D-gluconate 5-dehydrogenase: CaO19.5763 (CAALFM_C603880WA).
* Urate <=> 5-Hydroxyisourate. Urate + Oxygen + H2O <=> 5-Hydroxyisourate + Hydrogen peroxide (R02106, EC 1.7.3.3). Catalysed by urate oxidase: CaO19.2114 (CAALFM_C200180CA).
* 5-Hydroxyisourate <=> 5-Hydroxy-2-oxo-4-ureido-2,5-dihydro-1H-imidazole-5-carboxylate. 5-Hydroxyisourate + H2O <=> 5-Hydroxy-2-oxo-4-ureido-2,5-dihydro-1H-imidazole-5-carboxylate (R06601, EC 3.5.2.17). Catalysed by 5-hydroxyisourate hydrolase: CaO19.3633 (CAALFM_C208460CA).
* (S)-Allantoin <=> Allantoate. (S)-Allantoin + H2O <=> Allantoate (R02425, EC 3.5.2.5). Catalysed by allantoinase: DAL1 (CAALFM_C300180CA).
* Allantoate <=> (S)-Ureidoglycolate + Urea. Allantoate + H2O <=> (S)-Ureidoglycolate + Urea (R02422, EC 3.5.3.4). Catalysed by allantoicase: CaO19.2065 (CAALFM_C200630CA).
* Urea <=> Cyanamide. Urea <=> Cyanamide + H2O (R00778, EC 4.2.1.69). Catalysed by cyanamide hydratase: CaO19.1449 (CAALFM_C201450CA).
* Ammonia <=> L-Glutamine. ATP + L-Glutamate + Ammonia <=> ADP + Orthophosphate + L-Glutamine (R00253, EC 6.3.1.2). Catalysed by glutamine synthetase: GLN1 (CAALFM_CR05050WA).
* 1,3,7-Trimethyluric acid <=> 3,6,8-Trimethylallantoin. 1,3,7-Trimethyluric acid + Oxygen + 2 H2O <=> 3,6,8-Trimethylallantoin + CO2 + Hydrogen peroxide (R07981, EC 1.7.3.3). Catalysed by urate oxidase: CaO19.2114.
* Acrylic acid <=> Acrylamide. Acrylic acid + Ammonia <=> Acrylamide + H2O (R05551, EC 3.5.1.4). Catalysed by amidase: CaO19.5536 (CAALFM_C602660CA), CaO19.6557 (CAALFM_C701670WA), CaO19.5169 (CAALFM_C702920WA).
* Sulfate <=> Adenylyl sulfate. ADP + Sulfate <=> Orthophosphate + Adenylyl sulfate (R00530, EC 2.7.7.5). Catalysed by sulfate adenylyltransferase (ADP) / ATP adenylyltransferase: APA2 (CAALFM_C603410CA).
* 3'-Phosphoadenylyl sulfate <=> Adenylyl sulfate. 3'-Phosphoadenylyl sulfate + H2O <=> Adenylyl sulfate + Orthophosphate (R00508, EC 3.1.3.7). Catalysed by 3'(2'), 5'-bisphosphate nucleotidase: HAL21 (CAALFM_C600970CA), HAL22 (CAALFM_C601030WA).
* O-Succinyl-L-homoserine + Hydrogen sulfide <=> L-Homocysteine + Succinate (R01288, EC 2.5.1.48). Catalysed by cystathionine gamma-synthase: STR2 (CAALFM_C103760CA).
* Thiosulfate <=> Sulfite. Thiosulfate + Cyanide ion <=> Sulfite + Thiocyanate (R01931, EC 2.8.1.1). Catalysed by thiosulfate/3-mercaptopyruvate sulfurtransferase: CaO19.1356 (CAALFM_C209960WA).
* D-Glucose 1-phosphate <=> UDP-glucose. UTP + D-Glucose 1-phosphate <=> Diphosphate + UDP-glucose (R00289, EC 2.7.7.9). Catalysed by UTP--glucose-1-phosphate uridylyltransferase: UGP1 (CAALFM_CR04660CA).
* O-Phospho-L-serine <=> L-Serine. O-Phospho-L-serine + H2O <=> L-Serine + Orthophosphate (R00582, EC 3.1.3.3). Catalysed by phosphoserine phosphatase: SER2 (CAALFM_C202690WA).
* Ethanol <=> Acetaldehyde. Ethanol + NADP+ <=> Acetaldehyde + NADPH + H+ (R00746, EC 1.1.1.2). Catalysed by alcohol dehydrogenase (NADP+): CaO19.5517 (CAALFM_C602480WA).
* Ethanol <=> Acetaldehyde. Ethanol + NAD+ <=> Acetaldehyde + NADH + H+ (R00754, EC 1.1.1.1). Catalysed by S-(hydroxymethyl)glutathione dehydrogenase / alcohol dehydrogenase: FDH3; alcohol dehydrogenase, propanol-preferring: ADH2 (CAALFM_C108330CA), ADH3 (CAALFM_C204470WA), CaO19.4504 (CAALFM_C204480WA), ADH1 (CAALFM_C505050WA), ADH5 (CAALFM_CR02070CA).
* D-Fructose 1-phosphate <=> Glycerone phosphate. D-Fructose 1-phosphate <=> Glycerone phosphate + D-Glyceraldehyde (R02568, EC 4.1.2.13). Catalysed by fructose-bisphosphate aldolase, class II: FBA1.
* alpha-D-Glucose <=> beta-D-Glucose (R01602, EC 5.1.3.3). Catalysed by aldose 1-epimerase: GAL10 (CAALFM_C102150WA).
* beta-D-Glucose <=> beta-D-Glucose 6-phosphate. ATP + beta-D-Glucose <=> ADP + beta-D-Glucose 6-phosphate (R01600, EC 2.7.1.1). Catalysed by hexokinase: HXK1 (CAALFM_C604580WA), HXK2 (CAALFM_CR04510WA), GLK1 (CAALFM_CR07150WA), GLK4 (CAALFM_CR07490CA).
* alpha-D-Glucose <=> alpha-D-Glucose 6-phosphate. ATP + alpha-D-Glucose <=> ADP + alpha-D-Glucose 6-phosphate (R01786, EC 2.7.1.1). Catalysed by hexokinase: HXK1, HXK2, GLK1, GLK4.
* D-Glucose 1-phosphate <=> alpha-D-Glucose 6-phosphate (R00959, EC 5.4.2.2). Catalysed by phosphoglucomutase: CaO19.6739 (CAALFM_C307490WA), PGM2 (CAALFM_CR02820WA).
* Pyridoxine <=> Pyridoxal. Pyridoxine + NADP+ <=> Pyridoxal + NADPH + H+ (R01708, EC 1.1.1.65). Catalysed by pyridoxine 4-dehydrogenase: CaO19.7306 (CAALFM_CR09100CA).
* Pyridoxamine <=> Pyridoxal. Pyridoxamine + H2O + Oxygen <=> Pyridoxal + Ammonia + Hydrogen peroxide (R01710, EC 1.4.3.5). Catalysed by pyridoxamine 5'-phosphate oxidase: CaO19.5136 (CAALFM_C703200CA), PDX3 (CAALFM_CR04590CA).
* Pyridoxine <=> Pyridoxal. Pyridoxine + Oxygen <=> Pyridoxal + Hydrogen peroxide (R01711, EC 1.4.3.5). Catalysed by pyridoxamine 5'-phosphate oxidase: CaO19.5136, PDX3.
* L-Homoserine <=> O-Phospho-L-homoserine. ATP + L-Homoserine <=> ADP + O-Phospho-L-homoserine (R01771, EC 2.7.1.39). Catalysed by homoserine kinase: THR1 (CAALFM_C500650CA).
* O-Phospho-L-homoserine <=> L-Threonine. O-Phospho-L-homoserine + H2O <=> L-Threonine + Orthophosphate (R01466, EC 4.2.3.1). Catalysed by threonine synthase: THR4 (CAALFM_C502270WA).
* L-Threonine <=> Glycine. L-Threonine <=> Glycine + Acetaldehyde (R00751, EC 4.1.2.48). Catalysed by threonine aldolase: GLY1 (CAALFM_C110450WA), CaO19.6305 (CAALFM_CR04880WA).
* L-Homoserine <=> L-Aspartate 4-semialdehyde. L-Homoserine + NAD+ <=> L-Aspartate 4-semialdehyde + NADH + H+ (R01773, EC 1.1.1.3). Catalysed by homoserine dehydrogenase: HOM6 (CAALFM_C102620CA).
* L-Homoserine <=> L-Aspartate 4-semialdehyde. L-Homoserine + NADP+ <=> L-Aspartate 4-semialdehyde + NADPH + H+ (R01775, EC 1.1.1.3). Catalysed by homoserine dehydrogenase: HOM6.
* L-Homoserine <=> O-Succinyl-L-homoserine. Succinyl-CoA + L-Homoserine <=> CoA + O-Succinyl-L-homoserine (R01777, EC 2.3.1.46). Catalysed by homoserine O-acetyltransferase/O-succinyltransferase: MET2 (CAALFM_CR02170WA).
* 6-Hydroxyhexanoic acid <=> Adipate semialdehyde. 6-Hydroxyhexanoic acid + NADP+ <=> Adipate semialdehyde + NADPH + H+ (R05231, EC 1.1.1.2). Catalysed by alcohol dehydrogenase (NADP+): CaO19.5517.
* 4-Nitrophenyl phosphate <=> 4-Nitrophenol. 4-Nitrophenyl phosphate + H2O <=> 4-Nitrophenol + Orthophosphate (R03024, EC 3.1.3.41). Catalysed by 4-nitrophenyl phosphatase: PHO15 (CAALFM_C107230WA), PHO13 (CAALFM_C209490WA), CaO19.4172 (CAALFM_C400700CA).
* O-Phospho-L-serine <=> 3-Phosphonooxypyruvate. O-Phospho-L-serine + 2-Oxoglutarate <=> 3-Phosphonooxypyruvate + L-Glutamate (R04173, EC 2.6.1.52). Catalysed by phosphoserine aminotransferase: SER1 (CAALFM_C206210CA).
* Protoanemonin <=> cis-Acetylacrylate. Protoanemonin + H2O <=> cis-Acetylacrylate (R05510, EC 3.1.1.45). Catalysed by carboxymethylenebutenolidase: CaO19.2966 (CAALFM_C102780WA).
* cis-4-Carboxymethylenebut-2-en-4-olide <=> 2-Maleylacetate. cis-4-Carboxymethylenebut-2-en-4-olide + H2O <=> 2-Maleylacetate (R03893, EC 3.1.1.45). Catalysed by carboxymethylenebutenolidase: CaO19.2966.
* Chloroacetaldehyde <=> Chloroacetic acid. Chloroacetaldehyde + NAD+ + H2O <=> Chloroacetic acid + NADH + H+ (R05286, EC 1.2.1.3). Catalysed by aldehyde dehydrogenase (NAD+): CaO19.6066, ALD5, CaO19.6518, CaO19.6306.
* trans-3-Chloro-2-propene-1-ol <=> trans-3-Chloroallyl aldehyde. trans-3-Chloro-2-propene-1-ol + NAD+ <=> trans-3-Chloroallyl aldehyde + NADH + H+ (R05233, EC 1.1.1.1). Catalysed by S-(hydroxymethyl)glutathione dehydrogenase / alcohol dehydrogenase: FDH3; alcohol dehydrogenase, propanol-preferring: ADH2, ADH3, CaO19.4504, ADH1, ADH5.
* trans-3-Chloroallyl aldehyde <=> trans-3-Chloroacrylic acid. trans-3-Chloroallyl aldehyde + H2O <=> trans-3-Chloroacrylic acid + 2 H+ (R05237, EC 1.2.1.3). Catalysed by aldehyde dehydrogenase (NAD+): CaO19.6066, ALD5, CaO19.6518, CaO19.6306.
* cis-3-Chloro-2-propene-1-ol <=> cis-3-Chloroallyl aldehyde. cis-3-Chloro-2-propene-1-ol + NAD+ <=> cis-3-Chloroallyl aldehyde + NADH + H+ (R05234, EC 1.1.1.1). Catalysed by S-(hydroxymethyl)glutathione dehydrogenase / alcohol dehydrogenase: FDH3; alcohol dehydrogenase, propanol-preferring: ADH2, ADH3, CaO19.4504, ADH1, ADH5.
* cis-3-Chloroallyl aldehyde <=> cis-3-Chloroacrylic acid. cis-3-Chloroallyl aldehyde + H2O <=> cis-3-Chloroacrylic acid + 2 H+ (R05238, EC 1.2.1.3). Catalysed by aldehyde dehydrogenase (NAD+): CaO19.6066, ALD5, CaO19.6518, CaO19.6306.
* 4-Chlorocatechol <=> 3-Chloro-cis,cis-muconate. 4-Chlorocatechol + Oxygen <=> 3-Chloro-cis,cis-muconate (R04258, EC 1.13.11.1). Catalysed by catechol 1,2-dioxygenase: CaO19.4567.
* cis-2-Chloro-4-carboxymethylenebut-2-en-1,4-olide <=> 2-Chloromaleylacetate. cis-2-Chloro-4-carboxymethylenebut-2-en-1,4-olide + H2O <=> 2-Chloromaleylacetate (R05511, EC 3.1.1.45). Catalysed by carboxymethylenebutenolidase: CaO19.2966.
* trans-4-Carboxymethylenebut-2-en-4-olide <=> 2-Maleylacetate. trans-4-Carboxymethylenebut-2-en-4-olide + H2O <=> 2-Maleylacetate (R06838, EC 3.1.1.45). Catalysed by carboxymethylenebutenolidase: CaO19.2966.
* Urea-1-carboxylate <=> CO2. Urea-1-carboxylate + H2O <=> 2 CO2 + 2 Ammonia (R00005, EC 3.5.1.54). Catalysed by urea carboxylase / allophanate hydrolase: DUR1 (CAALFM_C104660WA).
* 2,5-Dichloro-carboxymethylenebut-2-en-4-olide <=> 2,5-Dichloro-4-oxohex-2-enedioate. 2,5-Dichloro-carboxymethylenebut-2-en-4-olide + H2O <=> 2,5-Dichloro-4-oxohex-2-enedioate (R06835, EC 3.1.1.45). Catalysed by carboxymethylenebutenolidase: CaO19.2966.
* 1-Hydroxymethylnaphthalene <=> 1-Naphthaldehyde. 1-Hydroxymethylnaphthalene + NAD+ <=> 1-Naphthaldehyde + NADH + H+ (R06917, EC 1.1.1.1). Catalysed by S-(hydroxymethyl)glutathione dehydrogenase / alcohol dehydrogenase: FDH3; alcohol dehydrogenase, propanol-preferring: ADH2, ADH3, CaO19.4504, ADH1, ADH5.
* (2-Naphthyl)methanol <=> 2-Naphthaldehyde. (2-Naphthyl)methanol + NAD+ <=> 2-Naphthaldehyde + NADH + H+ (R06927, EC 1.1.1.1). Catalysed by S-(hydroxymethyl)glutathione dehydrogenase / alcohol dehydrogenase: FDH3; alcohol dehydrogenase, propanol-preferring: ADH2, ADH3, CaO19.4504, ADH1, ADH5.
* 2-Phenylacetamide <=> Phenylacetic acid. 2-Phenylacetamide + H2O <=> Phenylacetic acid + Ammonia (R02540, EC 3.5.1.4). Catalysed by amidase: CaO19.5536, CaO19.6557, CaO19.5169.
* Benzamide <=> Benzoate. Benzamide + H2O <=> Benzoate + Ammonia (R05590, EC 3.5.1.4). Catalysed by amidase: CaO19.5536, CaO19.6557, CaO19.5169.
* 3-Fluorocatechol <=> 2-Fluoro-cis,cis-muconate. 3-Fluorocatechol + Oxygen <=> 2-Fluoro-cis,cis-muconate (R08114, EC 1.13.11.1). Catalysed by catechol 1,2-dioxygenase: CaO19.4567.
* 5-Fluoromuconolactone <=> 2-Maleylacetate. 5-Fluoromuconolactone + H2O <=> 2-Maleylacetate + Hydrofluoric acid (R08120, EC 3.1.1.45). Catalysed by carboxymethylenebutenolidase: CaO19.2966.
* 4-Fluorocatechol <=> 3-Fluoro-cis,cis-muconate. 4-Fluorocatechol + Oxygen <=> 3-Fluoro-cis,cis-muconate (R08115, EC 1.13.11.1). Catalysed by catechol 1,2-dioxygenase: CaO19.4567.
* 4-Fluoromuconolactone <=> 2-Maleylacetate. 4-Fluoromuconolactone + H2O <=> 2-Maleylacetate + Hydrofluoric acid (R08121, EC 3.1.1.45). Catalysed by carboxymethylenebutenolidase: CaO19.2966.
* Tetrachlorocatechol <=> Tetrachloro-cis,cis-muconate. Tetrachlorocatechol + Oxygen <=> Tetrachloro-cis,cis-muconate (R09134, EC 1.13.11.1). Catalysed by catechol 1,2-dioxygenase: CaO19.4567.
* 2,3,5-Trichlorodienelactone <=> 2,3,5-Trichloromaleylacetate. 2,3,5-Trichlorodienelactone + H2O <=> 2,3,5-Trichloromaleylacetate (R09136, EC 3.1.1.45). Catalysed by carboxymethylenebutenolidase: CaO19.2966.
* 3-Chloro-2-methyldienelactone <=> 3-Chloro-2-methylmaleylacetate. 3-Chloro-2-methyldienelactone + H2O <=> 3-Chloro-2-methylmaleylacetate (R09220, EC 3.1.1.45). Catalysed by carboxymethylenebutenolidase: CaO19.2966.
* 2-Chloro-5-methyl-cis-dienelactone <=> 2-Chloro-5-methylmaleylacetate. 2-Chloro-5-methyl-cis-dienelactone + H2O <=> 2-Chloro-5-methylmaleylacetate (R09222, EC 3.1.1.45). Catalysed by carboxymethylenebutenolidase: CaO19.2966.
* (R)-Lactate <=> Methylglyoxal. (R)-Lactate <=> Methylglyoxal + H2O (R09796, EC 4.2.1.130). Catalysed by D-lactate dehydratase: GLX3 (CAALFM_C302610CA).

Modules complete in this genome
* Pentose phosphate pathway (Pentose phosphate cycle) (M00004)
* Pentose phosphate pathway, oxidative phase, glucose-6P => ribulose-5P (M00006)
* Pentose phosphate pathway, non-oxidative phase, fructose-6P => ribose-5P (M00007)
* Assimilatory sulfate reduction, sulfate => H2S (M00176)
